One subsystem of P_copri (behzadk/ParaGEM), a genome-scale metabolic model of an organism or community that the file does not name: 52 reactions and 33 genes.
The model file names no subsystems; reactions are grouped by the subsystem or pathway that their identifiers have in BiGG, VMH, KEGG or MetaCyc, so a group may be only a fragment of its pathway.

- H+ [extracellular space] + 2-Phosphoglycolate [extracellular space] <=> 2-Phosphoglycolate [cytosol] + H+ [cytosol]. 2 Phosphoglycolate transport inout via proton symport, no gene assigned.
- 4-Hydroxy-L-threonine [extracellular space] <=> 4-Hydroxy-L-threonine [periplasm]. 4-hydroxy-L-threonine transport, no gene assigned.
- L Arabinitol [extracellular space] <=> L Arabinitol [cytosol]. L arabinitol transport via passive diffusion, no gene assigned.
- Phosphoenolpyruvate [cytosol] + N-Acetyl-D-glucosamine [extracellular space] => N-Acetyl-D-glucosamine 6-phosphate [cytosol] + Pyruvate [cytosol]. N-Acetyl-D-glucosamine transport via PEP:Pyr PTS, no gene assigned.
- Adenosine [extracellular space] + H+ [extracellular space] => Adenosine [cytosol] + H+ [cytosol]. Adenosine transport in via proton symport, encoded by EFB36240_1.
- L-Arabinose [extracellular space] + H+ [extracellular space] <=> L-Arabinose [cytosol] + H+ [cytosol]. L-arabinose transport via proton symport, encoded by EFB36834_1.
- ATP [cytosol] + Calcium [cytosol] + H2O [cytosol] => ADP [cytosol] + H+ [cytosol] + Phosphate [cytosol] + Calcium [extracellular space]. Calcium efflux  via ABC system (EC 3.6.3, 3.6.3.8), encoded by EFB33975_1.
- ATP [cytosol] + Cadmium [cytosol] + H2O [cytosol] => ADP [cytosol] + H+ [cytosol] + Phosphate [cytosol] + Cadmium [extracellular space]. Cadmium transport out via ABC system (EC 3.6.3.46), encoded by EFB34004_1.
- ATP [cytosol] + H2O [cytosol] + Cellobiose [extracellular space] => ADP [cytosol] + H+ [cytosol] + Phosphate [cytosol] + Cellobiose [cytosol]. Cellobiose transport via ATP transporter, no gene assigned.
- Citrate [extracellular space] + H+ [extracellular space] + Nickel [extracellular space] => Citrate [cytosol] + H+ [cytosol] + Nickel [cytosol]. Citrate transport in via Ni complex, no gene assigned.
- Cytosine [extracellular space] + H+ [extracellular space] => Cytosine [cytosol] + H+ [cytosol]. Cytosine transport in via proton symport, no gene assigned.
- ATP [cytosol] + Cu2+ [cytosol] + H2O [cytosol] => ADP [cytosol] + H+ [cytosol] + Phosphate [cytosol] + Cu2+ [extracellular space]. Copper export via ATPase (EC 3.6.3.4), encoded by EFB33645_1.
- Cys-Gly [extracellular space] + H+ [extracellular space] => Cys-Gly [cytosol] + H+ [cytosol]. Cys Gly transport in via symport, no gene assigned.
- Cytidine [extracellular space] + H+ [extracellular space] => Cytidine [cytosol] + H+ [cytosol]. Cytidine transport in via proton symport, encoded by EFB36240_1.
- D-Alanine [extracellular space] + H+ [extracellular space] <=> D-Alanine [cytosol] + H+ [cytosol]. D-alanine transport via proton symport, encoded by EFB35055_1 or EFB35338_1.
- Dodecanoate (n-C12:0) [periplasm] + H+ [periplasm] => Dodecanoate (n-C12:0) [cytosol] + H+ [cytosol]. Dodecanoate transport via proton symport, encoded by EFB35157_1.
- H+ [extracellular space] + D-Serine [extracellular space] <=> H+ [cytosol] + D-Serine [cytosol]. D-serine transport via proton symport, encoded by EFB35338_1.
- ATP [cytosol] + H2O [cytosol] + Fe2+ [extracellular space] => ADP [cytosol] + Fe2+ [cytosol] + H+ [cytosol] + Phosphate [cytosol]. Iron (II) transport via ABC system, encoded by EFB34942_1 or EFB36810_1.
- D-Galactose [extracellular space] + H+ [extracellular space] => D-Galactose [cytosol] + H+ [cytosol]. D galactose transport in via proton symport, encoded by EFB34405_1.
- Phosphoenolpyruvate [cytosol] + Galactitol [extracellular space] => Galactitol 1-phosphate [cytosol] + Pyruvate [cytosol]. Galactitol transport via PEP:Pyr PTS, no gene assigned.
- D-Galacturonate [extracellular space] + H+ [extracellular space] <=> D-Galacturonate [cytosol] + H+ [cytosol]. D-galacturonate transport via proton symport, reversible, encoded by EFB35459_1.
- D-Glucuronate [extracellular space] + H+ [extracellular space] <=> D-Glucuronate [cytosol] + H+ [cytosol]. D-glucuronate transport via proton symport, reversible, encoded by EFB35459_1.
- ATP [cytosol] + H2O [cytosol] + L-Glutamate [extracellular space] => ADP [cytosol] + L-Glutamate [cytosol] + H+ [cytosol] + Phosphate [cytosol]. L-glutamate transport via ABC system (EC 3.6.3.21), encoded by EFB34475_1 and EFB34476_1.
- L-Glutamate [extracellular space] + H+ [extracellular space] <=> L-Glutamate [cytosol] + H+ [cytosol]. L glutamate transport via proton symport  reversible, encoded by EFB34880_1.
- ATP [cytosol] + H2O [cytosol] + Beta-1,3/1,4-glucan (Barley, n=6, Glc beta1->3,4 Glc) [extracellular space] => ADP [cytosol] + H+ [cytosol] + Phosphate [cytosol] + Beta-1,3/1,4-glucan (Barley, n=6, Glc beta1->3,4 Glc) [cytosol]. Glucan transport via ATP transporter, no gene assigned.
- ATP [cytosol] + H2O [cytosol] + Beta-1,3/1,4-glucan (Barley, n=4, Glc beta1->3,4 Glc) [extracellular space] => ADP [cytosol] + H+ [cytosol] + Phosphate [cytosol] + Beta-1,3/1,4-glucan (Barley, n=4, Glc beta1->3,4 Glc) [cytosol]. Glucan transport via ATP transporter, no gene assigned.
- H+ [periplasm] + Hexadecanoate (n-C16:0) [periplasm] => H+ [cytosol] + Hexadecanoate (n-C16:0) [cytosol]. Hexadecanoate transport via proton symport, encoded by EFB36040_1.
- H+ [extracellular space] + Inosine [extracellular space] => H+ [cytosol] + Inosine [cytosol]. Inosine transport in via proton symport, encoded by EFB36240_1.
- H+ [extracellular space] + Myo-Inositol [extracellular space] <=> H+ [cytosol] + Myo-Inositol [cytosol]. Inositol transport in via proton symport, no gene assigned.
- ATP [cytosol] + H2O [cytosol] + Laminaribiose [extracellular space] => ADP [cytosol] + H+ [cytosol] + Phosphate [cytosol] + Laminaribiose [cytosol]. Laminoribiose transport via ABC-transporter, no gene assigned.
- L-Lactate [cytosol] + Sodium [cytosol] + 2 H+ [extracellular space] + L-Malate [extracellular space] => 2 H+ [cytosol] + L-Malate [cytosol] + L-Lactate [extracellular space] + Sodium [extracellular space]. Malate HNa lactate antiporter, encoded by EFB35028_1.
- ATP [cytosol] + H2O [cytosol] + Maltose [extracellular space] => ADP [cytosol] + H+ [cytosol] + Maltose [cytosol] + Phosphate [cytosol]. Maltose transport via ABC system (EC 3.6.3.19), no gene assigned.
- ATP [cytosol] + H2O [cytosol] + Maltotriose [extracellular space] => ADP [cytosol] + H+ [cytosol] + Maltotriose [cytosol] + Phosphate [cytosol]. Maltotriose transport via ABC system (EC 3.6.3), no gene assigned.
- H+ [extracellular space] + D-Mannose 1-phosphate [extracellular space] <=> H+ [cytosol] + D-Mannose 1-phosphate [cytosol]. MAN1P transport inout via proton symport, no gene assigned.
- ATP [cytosol] + H2O [cytosol] + Magnesium [extracellular space] => ADP [cytosol] + H+ [cytosol] + Magnesium [cytosol] + Phosphate [cytosol]. Magnesium transport via ABC system (EC 3.6.3.2), encoded by EFB36018_1.
- ATP [cytosol] + H2O [cytosol] + Mn2+ [extracellular space] => ADP [cytosol] + H+ [cytosol] + Mn2+ [cytosol] + Phosphate [cytosol]. Manganese transport via ABC system (EC 3.6.3.35), encoded by EFB34129_1 and EFB35365_1 and EFB35366_1.
- H+ [periplasm] + Ammonium [periplasm] => H+ [cytosol] + Ammonium [cytosol]. Ammonia ireversible transport (periplasm), encoded by EFB34850_1.
- H+ [periplasm] + Octadecanoate (n-C18:0) [periplasm] => H+ [cytosol] + Octadecanoate (n-C18:0) [cytosol]. Octadecanoate transport via proton symport, no gene assigned.
- 3 Sodium [extracellular space] + Phosphate [extracellular space] => 3 Sodium [cytosol] + Phosphate [cytosol]. Phosphate transport in/out via three Na+ symporter, encoded by EFB35050_1.
- ATP [cytosol] + H2O [cytosol] + Putrescine [extracellular space] => ADP [cytosol] + H+ [cytosol] + Phosphate [cytosol] + Putrescine [cytosol]. Putrescine transport via ABC system (EC 3.6.3.31), no gene assigned.
- H+ [extracellular space] + Raffinose [extracellular space] => H+ [cytosol] + Raffinose [cytosol]. Raffinose transport in via proton symport, no gene assigned.
- 3 H+ [cytosol] + Nicotinamide adenine dinucleotide [cytosol] + Ferredoxin (reduced form 4:2) [cytosol] => Nicotinamide adenine dinucleotide - reduced [cytosol] + 2 H+ [extracellular space] + Ferredoxin (oxidized form 4:2) [cytosol]. Ferredoxin:NAD oxidoreductase ( 2 protons traslocation), encoded by EFB34542_1 and EFB34543_1 and EFB34544_1 and EFB34545_1 and EFB34546_1 and EFB34547_1.
- H+ [extracellular space] + Sulfate [extracellular space] => H+ [cytosol] + Sulfate [cytosol]. Sulfate transport in via proton symport, encoded by EFB34474_1 or EFB35856_1.
- H+ [extracellular space] + Thymidine [extracellular space] => H+ [cytosol] + Thymidine [cytosol]. Thymidine transport in via proton symport, encoded by EFB36240_1.
- H+ [periplasm] + Tetradecanoate (n-C14:0) [periplasm] => H+ [cytosol] + Tetradecanoate (n-C14:0) [cytosol]. Tetradecanoate transport via proton symport, encoded by EFB35157_1.
- Trithionate [extracellular space] => Trithionate [periplasm]. Trithionate transport, no gene assigned.
- H+ [extracellular space] + Xanthine [extracellular space] => H+ [cytosol] + Xanthine [cytosol]. Xanthine transport in via proton symport, encoded by EFB35319_1.
- ATP [cytosol] + H2O [cytosol] + Xylotriose [extracellular space] => ADP [cytosol] + H+ [cytosol] + Phosphate [cytosol] + Xylotriose [cytosol]. Xylotriose ABC transport, no gene assigned.
- ATP [cytosol] + H2O [cytosol] + Xylan (4 backbone units, 1 glcur side chain) [extracellular space] => ADP [cytosol] + H+ [cytosol] + Phosphate [cytosol] + Xylan (4 backbone units, 1 glcur side chain) [cytosol]. Oligo-xylan ABC transport, no gene assigned.
- ATP [cytosol] + H2O [cytosol] + Xylobiose [extracellular space] => ADP [cytosol] + H+ [cytosol] + Phosphate [cytosol] + Xylobiose [cytosol]. Xylobiose ABC transport, no gene assigned.
- H+ [extracellular space] + D-Xylose [extracellular space] => H+ [cytosol] + D-Xylose [cytosol]. D-xylose transport in via proton symport, encoded by EFB35492_1.
- ATP [cytosol] + H2O [cytosol] + Zinc [extracellular space] => ADP [cytosol] + H+ [cytosol] + Phosphate [cytosol] + Zinc [cytosol]. Zinc transport via ABC system (EC 3.6.3.5), encoded by EFB34129_1 and EFB35365_1 and EFB35366_1.

Genes: EFB36240_1, EFB36834_1, EFB33975_1, EFB34004_1, EFB33645_1, EFB35055_1, EFB35338_1, EFB35157_1, EFB34942_1, EFB36810_1, EFB34405_1, EFB35459_1, EFB34475_1, EFB34476_1, EFB34880_1, EFB36040_1, EFB35028_1, EFB36018_1, EFB34129_1, EFB35365_1, EFB35366_1, EFB34850_1, EFB35050_1, EFB34542_1, EFB34543_1, EFB34544_1, EFB34545_1, EFB34546_1, EFB34547_1, EFB34474_1, EFB35856_1, EFB35319_1, EFB35492_1

Subsystem: Transport